filtered-Reactions.tbl (DriesClose/Validation-PaRMMoSaHN): glycolysis II (from fructose 6-phosphate)
Organism: an organism or community that the file does not name
38 reactions and 13 genes.

1. 2-phospho-D-glycerate hydro-lyase (phosphoenolpyruvate-forming), EC 4.2.1.11
   2-Phospho-D-glycerate <-> H2O + Phosphoenolpyruvate  (cytosol)
   Genes: EABAIN_01580 or EABAIN_03285
   KEGG R00658; MetaNetX MNXR97932

2. ATP:pyruvate 2-O-phosphotransferase, EC 2.7.1.40
   H+ + ADP + Phosphoenolpyruvate -> Pyruvate + ATP  (cytosol)
   Genes: EABAIN_07170
   KEGG R00200; MetaNetX MNXR103371

3. GTP:pyruvate 2-O-phosphotransferase, EC 2.7.1.40
   H+ + Phosphoenolpyruvate + GDP -> Pyruvate + GTP  (cytosol)
   Genes: EABAIN_07170
   KEGG R00430; MetaNetX MNXR100460

4. CTP:pyruvate 2-O-phosphotransferase, EC 2.7.1.40
   H+ + Phosphoenolpyruvate + CDP -> Pyruvate + CTP  (cytosol)
   Genes: EABAIN_07170
   KEGG R00572; MetaNetX MNXR103373

5. CTP:D-fructose-6-phosphate 1-phosphotransferase, EC 2.7.1.11
   CTP + D-fructose-6-phosphate -> H+ + CDP + D-fructose-1,6-bisphosphate  (cytosol)
   Genes: EABAIN_07175
   KEGG R00767; MetaNetX MNXR106674

6. D-Fructose-1,6-bisphosphate 1-phosphohydrolase, EC 3.1.3.11
   H2O + D-fructose-1,6-bisphosphate -> Phosphate + D-fructose-6-phosphate  (cytosol)
   Genes: EABAIN_01480
   KEGG R00762; MetaNetX MNXR106670

7. ATP:D-fructose-6-phosphate 1-phosphotransferase, EC 2.7.1.11
   ATP + D-fructose-6-phosphate -> H+ + ADP + D-fructose-1,6-bisphosphate  (cytosol)
   Genes: EABAIN_07175
   KEGG R00756; MetaNetX MNXR106666

8. D-fructose-1,6-bisphosphate D-glyceraldehyde-3-phosphate-lyase (glycerone-phosphate-forming), EC 4.1.2.13, 4.1.2.7
   D-fructose-1,6-bisphosphate <-> Glycerone-phosphate + Glyceraldehyde3-phosphate  (cytosol)
   Genes: EABAIN_10665
   KEGG R01068; MetaNetX MNXR99459

9. D-glyceraldehyde-3-phosphate aldose-ketose-isomerase, EC 5.3.1.1
   Glyceraldehyde3-phosphate <-> Glycerone-phosphate  (cytosol)
   Genes: EABAIN_06045
   KEGG R01015; MetaNetX MNXR104918

10. Sedoheptulose 1,7-bisphosphate D-glyceraldehyde-3-phosphate-lyase, EC 4.1.2.13, 4.1.2.7
   Sedoheptulose 1,7-bisphosphate <-> Glycerone-phosphate + D-Erythrose4-phosphate  (cytosol)
   Genes: EABAIN_10665
   KEGG R01829; MetaNetX MNXR99461

11. D-Fructose 1-phosphate D-glyceraldehyde-3-phosphate-lyase, EC 4.1.2.13, 4.1.2.7
   D-fructose-1-phosphate <-> Glycerone-phosphate + D-Glyceraldehyde  (cytosol)
   Genes: EABAIN_10665
   KEGG R02568; MetaNetX MNXR99460

12. beta-D-fructose-1,6-bisphosphate D-glyceraldehyde-3-phosphate-lyase (glycerone-phosphate-forming), EC 4.1.2.13, 4.1.2.7
   1,6-di-O-phosphonato-beta-D-fructofuranose <-> Glycerone-phosphate + Glyceraldehyde3-phosphate  (cytosol)
   Genes: EABAIN_10665

13. D-Glyceraldehyde-3-phosphate:NAD+ oxidoreductase(phosphorylating), EC 1.2.1.12
   Phosphate + NAD + Glyceraldehyde3-phosphate <-> H+ + NADH + 1,3-Bisphospho-D-glycerate  (cytosol)
   Genes: EABAIN_02735 or EABAIN_12315
   KEGG R01061; MetaNetX MNXR100040

14. ATP:3-phospho-D-glycerate 1-phosphotransferase, EC 2.7.2.3
   ATP + 3-Phosphoglycerate <-> ADP + 1,3-Bisphospho-D-glycerate  (cytosol)
   Genes: EABAIN_01415
   KEGG R01512; MetaNetX MNXR102538

15. UTP:D-fructose-6-phosphate 1-phosphotransferase, EC 2.7.1.11
   UTP + D-fructose-6-phosphate -> H+ + UDP + D-fructose-1,6-bisphosphate  (cytosol)
   Genes: EABAIN_07175
   KEGG R00769; MetaNetX MNXR106676

16. ITP:D-fructose-6-phosphate 1-phosphotransferase, EC 2.7.1.11
   ITP + D-fructose-6-phosphate -> H+ + IDP + D-fructose-1,6-bisphosphate  (cytosol)
   Genes: EABAIN_07175
   KEGG R00770; MetaNetX MNXR106677

17. ITP:pyruvate 2-O-phosphotransferase, EC 2.7.1.40
   H+ + Phosphoenolpyruvate + IDP -> Pyruvate + ITP  (cytosol)
   Genes: EABAIN_07170
   KEGG R00724; MetaNetX MNXR103374

18. ITP:Sedoheptulose 7-phosphate 1-phosphotransferase, EC 2.7.1.11
   ITP + Sedoheptulose7-phosphate -> H+ + IDP + Sedoheptulose 1,7-bisphosphate  (cytosol)
   Genes: EABAIN_07175

19. ITP:D-Tagatose 6-phosphate 1-phosphotransferase, EC 2.7.1.11
   ITP + D-Tagatose 6-phosphate -> H+ + IDP + D-Tagatose 1,6-biphosphate  (cytosol)
   Genes: EABAIN_07175
   KEGG R03239; MetaNetX MNXR108041

20. ITP:D-fructose-6-phosphate 1-phosphotransferase, EC 2.7.1.11
   ITP + 6-O-phosphonato-beta-D-fructofuranose -> H+ + IDP + 1,6-di-O-phosphonato-beta-D-fructofuranose  (cytosol)
   Genes: EABAIN_07175

21. beta-D-Fructose 1,6-bisphosphate 1-phosphohydrolase, EC 3.1.3.11
   H2O + 1,6-di-O-phosphonato-beta-D-fructofuranose -> Phosphate + 6-O-phosphonato-beta-D-fructofuranose  (cytosol)
   Genes: EABAIN_01480

22. CTP:D-fructose-6-phosphate 1-phosphotransferase, EC 2.7.1.11
   CTP + 6-O-phosphonato-beta-D-fructofuranose -> H+ + CDP + 1,6-di-O-phosphonato-beta-D-fructofuranose  (cytosol)
   Genes: EABAIN_07175

23. Fructose-bisphosphatase, EC 3.1.3.11
   H2O + 1,6-di-O-phosphonato-beta-D-fructofuranose -> Phosphate + D-fructose-6-phosphate  (cytosol)
   Genes: EABAIN_01480

24. UTP:D-fructose-6-phosphate 1-phosphotransferase, EC 2.7.1.11
   UTP + 6-O-phosphonato-beta-D-fructofuranose -> H+ + UDP + 1,6-di-O-phosphonato-beta-D-fructofuranose  (cytosol)
   Genes: EABAIN_07175

25. ATP:D-fructose-6-phosphate 1-phosphotransferase, EC 2.7.1.11
   ATP + 6-O-phosphonato-beta-D-fructofuranose -> H+ + ADP + 1,6-di-O-phosphonato-beta-D-fructofuranose  (cytosol)
   Genes: EABAIN_07175

26. CTP:Sedoheptulose 7-phosphate 1-phosphotransferase, EC 2.7.1.11
   CTP + Sedoheptulose7-phosphate -> H+ + CDP + Sedoheptulose 1,7-bisphosphate  (cytosol)
   Genes: EABAIN_07175

27. CTP:D-Tagatose 6-phosphate 1-phosphotransferase, EC 2.7.1.11
   CTP + D-Tagatose 6-phosphate -> H+ + CDP + D-Tagatose 1,6-biphosphate  (cytosol)
   Genes: EABAIN_07175
   KEGG R03237; MetaNetX MNXR108039

28. UTP:pyruvate 2-O-phosphotransferase, EC 2.7.1.40
   H+ + UDP + Phosphoenolpyruvate -> Pyruvate + UTP  (cytosol)
   Genes: EABAIN_07170
   KEGG R00659; MetaNetX MNXR103372

29. UTP:Sedoheptulose 7-phosphate 1-phosphotransferase, EC 2.7.1.11
   UTP + Sedoheptulose7-phosphate -> H+ + UDP + Sedoheptulose 1,7-bisphosphate  (cytosol)
   Genes: EABAIN_07175

30. UTP:D-Tagatose 6-phosphate 1-phosphotransferase, EC 2.7.1.11
   UTP + D-Tagatose 6-phosphate -> H+ + UDP + D-Tagatose 1,6-biphosphate  (cytosol)
   Genes: EABAIN_07175
   KEGG R03238; MetaNetX MNXR108040

31. dATP:pyruvate 2-O-phosphotransferase, EC 2.7.1.40
   H+ + Phosphoenolpyruvate + dADP -> Pyruvate + dATP  (cytosol)
   Genes: EABAIN_07170
   KEGG R01138; MetaNetX MNXR97145

32. dGTP:pyruvate 2-O-phosphotransferase, EC 2.7.1.40
   H+ + Phosphoenolpyruvate + dGDP -> Pyruvate + dGTP  (cytosol)
   Genes: EABAIN_07170
   KEGG R01858; MetaNetX MNXR95613

33. NTP:pyruvate O2-phosphotransferase, EC 2.7.1.40
   H+ + Phosphoenolpyruvate + NDP -> Pyruvate + NTP  (cytosol)
   Genes: EABAIN_07170
   KEGG R02320; MetaNetX MNXR107441

34. 2,3-bisphospho-D-glycerate 2-phosphohydrolase, EC 5.4.2.11, 3.1.3.13
   H2O + DPG -> Phosphate + 2 H+ + 3-Phosphoglycerate  (cytosol)
   Genes: EABAIN_01905

35. 2-Phospho-D-glycerate 2,3-phosphomutase, EC 5.4.2.11, 3.1.3.13
   2-Phospho-D-glycerate <-> 3-Phosphoglycerate  (cytosol)
   Genes: EABAIN_01905
   KEGG R01518; MetaNetX MNXR102547

36. ATP:Sedoheptulose 7-phosphate 1-phosphotransferase, EC 2.7.1.11
   ATP + Sedoheptulose7-phosphate -> H+ + ADP + Sedoheptulose 1,7-bisphosphate  (cytosol)
   Genes: EABAIN_07175
   KEGG R01843; MetaNetX MNXR102510

37. ATP:D-tagatose-6-phosphate 1-phosphotransferase, EC 2.7.1.11
   ATP + D-Tagatose 6-phosphate -> H+ + ADP + D-Tagatose 1,6-biphosphate  (cytosol)
   Genes: EABAIN_05465 or EABAIN_07175 or EABAIN_12520
   KEGG R03236; MetaNetX MNXR102509

38. 3-Phospho-D-erythronate hydro-lyase, EC 4.2.1.11
   3-Phospho-D-erythronate <-> H2O + Phosphoenol-4-deoxy-3-tetrulosonate  (cytosol)
   Genes: EABAIN_01580 or EABAIN_03285
   KEGG R04206; MetaNetX MNXR108733